Nitrogen metabolism - Clavibacter michiganensis subsp. insidiosus
KEGG pathway cmh00910
Organism: Clavibacter michiganensis subsp. insidiosus (Prokaryotes > Bacteria > Actinomycetota > Clavibacter)
Derived from the reference map by orthology, which does not show that the pathway is active here.
Class: Metabolism > Energy metabolism

The biological process of the nitrogen cycle is a complex interplay among many microorganisms catalyzing different reactions, where nitrogen is found in various oxidation states ranging from +5 in nitrate to -3 in ammonia. The core nitrogen cycle involves four reduction pathways and two oxidation pathways. Nitrogen fixation is the process of reducing atmospheric molecular nitrogen to ammonia, a biologically useful reduced form incorporated into amino acids and other vital compounds. The ability of fixing atmospheric nitrogen by the nitrogenase enzyme complex is present in restricted prokaryotes (diazotrophs). The other reduction pathways are assimilatory nitrate reduction and dissimilatory nitrate reduction both for conversion to ammonia, and denitrification. Denitrification is a respiration in which nitrate or nitrite is reduced as a terminal electron acceptor under low oxygen or anoxic conditions, producing gaseous nitrogen compounds (N2, NO and N2O) to the atmosphere. The two oxidation pathways are nitrification and anaerobic ammonium oxidation (anammox). Nitrification is the oxidation of ammonia (NH3) with oxygen into nitrite followed by the oxidation of nitrite into nitrate. The first step is performed by ammonia-oxidizing microorganisms (e.g., Nitrosomonas and Nitrosococcus) and the second step by nitrite-oxidizing microorganisms (e.g., Nitrobacter). Anammox is a biochemical process of oxidizing ammonium (NH4+) into dinitrogen gas (N2) using nitrite as an electron acceptor. It occurs in the anammoxosome, a membrane bound compartment inside the cytoplasm, of anammox bacteria (e.g., Planctomycetes).

Reactions
* Ammonia => L-Glutamine. ATP + L-Glutamate + Ammonia <=> ADP + Orthophosphate + L-Glutamine (R00253, EC 6.3.1.2). Catalysed by glutamine synthetase: VO01_07315, VO01_07325.
* L-Glutamate <=> Ammonia. L-Glutamate + NADP+ + H2O <=> 2-Oxoglutarate + Ammonia + NADPH + H+ (R00248, EC 1.4.1.13). Catalysed by glutamate synthase (NADPH) large chain: VO01_08040; glutamate synthase (NADPH) small chain: gltD (VO01_08035).
* L-Glutamine => L-Glutamate. 2 L-Glutamate + NADP+ <=> L-Glutamine + 2-Oxoglutarate + NADPH + H+ (R00114, EC 1.4.1.13). Catalysed by glutamate synthase (NADPH) large chain: VO01_08040; glutamate synthase (NADPH) small chain: gltD.
* CO2 => HCO3-. HCO3- + H+ <=> CO2 + H2O (R10092, EC 4.2.1.1). Catalysed by carbonic anhydrase: VO01_10360.

Compounds on the reference map, across all species
Oxygen; CO2; Ammonia; L-Glutamate; Formate; L-Glutamine; Nitrite; Carbamoyl phosphate; Hydroxylamine; Nitrate; HCO3-; Formamide; Nitric oxide; Nitrogen; Nitrile; Nitrous oxide; Cyanate; Carbamate; Hydrazine; Nitroalkane

Related pathways
* Arginine biosynthesis; Alanine, aspartate and glutamate metabolism; Cyanoamino acid metabolism; Glyoxylate and dicarboxylate metabolism; Methane metabolism
